Glyoxylate and dicarboxylate metabolism - Haemophilus influenzae 86-028NP (nontypeable)
KEGG pathway hit00630
Organism: Haemophilus influenzae 86-028NP (nontypeable) (Prokaryotes > Bacteria > other Gammaproteobacteria > Haemophilus)
Projected from a reference pathway through KEGG orthologs, so not all of it need apply to this organism.
Class: Metabolism > Carbohydrate metabolism

Reactions
* Acetyl-CoA => Acetoacetyl-CoA. 2 Acetyl-CoA <=> CoA + Acetoacetyl-CoA (R00238, EC 2.3.1.9). Catalysed by acetyl-CoA C-acetyltransferase: atoB (NTHI0932).
* 2-Phosphoglycolate => Glycolate. 2-Phosphoglycolate + H2O <=> Glycolate + Orthophosphate (R01334, EC 3.1.3.18). Catalysed by phosphoglycolate phosphatase: gph (NTHI0697).
* Hydrogen peroxide => Oxygen. 2 Hydrogen peroxide <=> Oxygen + 2 H2O (R00009, EC 1.11.1.6). Catalysed by catalase: hktE (NTHI1099).
* Glycine => L-Serine. 5,10-Methylenetetrahydrofolate + Glycine + H2O <=> Tetrahydrofolate + L-Serine (R00945, EC 2.1.2.1). Catalysed by glycine hydroxymethyltransferase: glyA (NTHI1054).
* Hydroxypyruvate => D-Glycerate. D-Glycerate + NAD+ <=> Hydroxypyruvate + NADH + H+ (R01388, EC 1.1.1.29). Catalysed by glycerate dehydrogenase: NTHI1577.
* Glycine => Ammonia. Glycine + Tetrahydrofolate + NAD+ <=> 5,10-Methylenetetrahydrofolate + Ammonia + CO2 + NADH + H+ (R01221, EC 1.4.1.27). Catalysed by dihydrolipoyl dehydrogenase: lpdA (NTHI1935).
* (S)-Malate <=> Oxaloacetate. (S)-Malate + NAD+ <=> Oxaloacetate + NADH + H+ (R00342, EC 1.1.1.37). Catalysed by malate dehydrogenase: mdh (NTHI1381).
* Formate <=> CO2. Formate + NAD+ <=> H+ + CO2 + NADH (R00519, EC 1.17.1.9). Catalysed by formate dehydrogenase major subunit: fdxG (NTHI0007); formate dehydrogenase iron-sulfur subunit: fdxH (NTHI0010); formate dehydrogenase subunit gamma: fdxI (NTHI0011).
* Glycolate <=> Glyoxylate. Glycolate + NAD+ <=> Glyoxylate + NADH + H+ (R00717, EC 1.1.1.29). Catalysed by glycerate dehydrogenase: NTHI1577.
* L-Glutamate => L-Glutamine. ATP + L-Glutamate + Ammonia <=> ADP + Orthophosphate + L-Glutamine (R00253, EC 6.3.1.2). Catalysed by glutamine synthetase: glnA (NTHI1036).
* D-Glycerate => 2-Phospho-D-glycerate. D-Glycerate + ATP <=> 2-Phospho-D-glycerate + ADP (R08572, EC 2.7.1.165). Catalysed by glycerate 2-kinase: grk (NTHI0169).
* 4-Hydroxy-2-oxoglutarate <=> Pyruvate + Glyoxylate (R00470, EC 4.1.3.42). Catalysed by 2-dehydro-3-deoxyphosphogluconate aldolase / (4S)-4-hydroxy-2-oxoglutarate aldolase: eda (NTHI0055).
* N-Formylderivatives => Formate. 10-Formyltetrahydrofolate + H2O <=> Formate + Tetrahydrofolate (R00944, EC 3.5.1.10). Catalysed by formyltetrahydrofolate deformylase: purU (NTHI1463).
